A KEGG organism pathway
Organism: Campylobacter jejuni subsp. jejuni 35925B2 (Prokaryotes > Bacteria > Campylobacterota > Campylobacter)
The steps and any description are KEGG's general ones. This genome's genes are matched to them by orthology.

Reaction sequence 1
1. UMP <=> UDP. ATP + UMP <=> ADP + UDP (R00158, EC 2.7.4.22). Catalysed by uridylate kinase: pyrH (UC78_1225).
2. UDP <=> UTP. ATP + UDP <=> ADP + UTP (R00156, EC 2.7.4.6). Catalysed by nucleoside-diphosphate kinase: ndk (UC78_0321).
3. UTP => CTP. ATP + UTP + Ammonia <=> ADP + Orthophosphate + CTP (R00571, EC 6.3.4.2). Catalysed by CTP synthase: pyrG (UC78_0026). Alternatively: ATP + UTP + L-Glutamine + H2O <=> ADP + Orthophosphate + CTP + L-Glutamate (R00573, EC 6.3.4.2). Catalysed by CTP synthase: pyrG.
4. CTP <=> CDP. ATP + CDP <=> ADP + CTP (R00570, EC 2.7.4.6). Catalysed by nucleoside-diphosphate kinase: ndk.

Reaction sequence 2
1. ADP => dADP. dADP + Thioredoxin disulfide + H2O <=> Thioredoxin + ADP (R02017, EC 1.17.4.1). Catalysed by ribonucleoside-diphosphate reductase alpha chain: nrdA (UC78_0023); ribonucleoside-diphosphate reductase beta chain: nrdB (UC78_0220).
2. dADP => dATP. ATP + dADP <=> ADP + dATP (R01137, EC 2.7.4.6). Catalysed by nucleoside-diphosphate kinase: ndk.
3. New starting compound: GDP => dGDP. dGDP + Thioredoxin disulfide + H2O <=> GDP + Thioredoxin (R02019, EC 1.17.4.1). Catalysed by ribonucleoside-diphosphate reductase alpha chain: nrdA; ribonucleoside-diphosphate reductase beta chain: nrdB.
4. dGDP => dGTP. ATP + dGDP <=> ADP + dGTP (R01857, EC 2.7.4.6). Catalysed by nucleoside-diphosphate kinase: ndk.
5. New starting compound: CDP => dCDP. dCDP + Thioredoxin disulfide + H2O <=> Thioredoxin + CDP (R02024, EC 1.17.4.1). Catalysed by ribonucleoside-diphosphate reductase alpha chain: nrdA; ribonucleoside-diphosphate reductase beta chain: nrdB.
6. dCDP <=> dCTP. ATP + dCDP <=> ADP + dCTP (R02326, EC 2.7.4.6). Catalysed by nucleoside-diphosphate kinase: ndk.
7. New starting compound: UDP => dUDP. dUDP + Thioredoxin disulfide + H2O <=> Thioredoxin + UDP (R02018, EC 1.17.4.1). Catalysed by ribonucleoside-diphosphate reductase alpha chain: nrdA; ribonucleoside-diphosphate reductase beta chain: nrdB.
8. dUDP <=> dUTP. ATP + dUDP <=> ADP + dUTP (R02331, EC 2.7.4.6). Catalysed by nucleoside-diphosphate kinase: ndk.

Reaction sequence 3
1. L-Glutamine => Carbamoyl phosphate. 2 ATP + L-Glutamine + HCO3- + H2O <=> 2 ADP + Orthophosphate + L-Glutamate + Carbamoyl phosphate (R00575, EC 6.3.5.5). Catalysed by carbamoyl-phosphate synthase large subunit: carB (UC78_0265); carbamoyl-phosphate synthase small subunit: carA (UC78_1426).
2. Carbamoyl phosphate => N-Carbamoyl-L-aspartate. Carbamoyl phosphate + L-Aspartate <=> Orthophosphate + N-Carbamoyl-L-aspartate (R01397, EC 2.1.3.2). Catalysed by aspartate carbamoyltransferase catalytic subunit: pyrB (UC78_1056).
3. N-Carbamoyl-L-aspartate <=> (S)-Dihydroorotate. (S)-Dihydroorotate + H2O <=> N-Carbamoyl-L-aspartate (R01993, EC 3.5.2.3). Catalysed by dihydroorotase: pyrC_1 (UC78_0246), pyrC_2 (UC78_1146).
4. (S)-Dihydroorotate <=> Orotate. (S)-Dihydroorotate + Quinone <=> Orotate + Hydroquinone (R01868, EC 1.3.5.2). Catalysed by dihydroorotate dehydrogenase: pyrD (UC78_0767).
5. Orotate + 5-Phospho-alpha-D-ribose 1-diphosphate <=> Orotidine 5'-phosphate. Orotidine 5'-phosphate + Diphosphate <=> Orotate + 5-Phospho-alpha-D-ribose 1-diphosphate (R01870, EC 2.4.2.10). Catalysed by orotate phosphoribosyltransferase: pyrE (UC78_0222).
6. Orotidine 5'-phosphate => UMP. Orotidine 5'-phosphate <=> UMP + CO2 (R00965, EC 4.1.1.23). Catalysed by orotidine-5'-phosphate decarboxylase: pyrF (UC78_0367).

Reaction sequence 4 (genes listed for only part of it)
1. UDP => dUDP. Reaction R02018 (nrdA, nrdB), as in step 7 of reaction sequence 2.
2. dUDP <=> dUTP. Reaction R02331 (ndk), as in step 8 of reaction sequence 2.
3. dUTP => dUMP. Reaction R02100. No gene is listed for this step.
4. dUMP => dTMP. 5,10-Methylenetetrahydrofolate + dUMP + NADPH + H+ <=> Tetrahydrofolate + dTMP + NADP+ (R06613, EC 2.1.1.148). Catalysed by thymidylate synthase (FAD): thyX (UC78_0025).
5. dTMP => dTDP. ATP + dTMP <=> ADP + dTDP (R02094, EC 2.7.4.9). Catalysed by dTMP kinase: tmk (UC78_0729).
6. dTDP <=> dTTP. ATP + dTDP <=> ADP + dTTP (R02093, EC 2.7.4.6). Catalysed by nucleoside-diphosphate kinase: ndk.

Further reactions
- 3-Oxopropanoate => 3-Hydroxypropanoate. 3-Hydroxypropanoate + NADP+ <=> 3-Oxopropanoate + NADPH + H+ (R09289, EC 1.1.1.-). Catalysed by 3-hydroxy acid dehydrogenase / malonic semialdehyde reductase: ydfG (UC78_0794).
- Uracil => UMP. UMP + Diphosphate <=> Uracil + 5-Phospho-alpha-D-ribose 1-diphosphate (R00966, EC 2.4.2.9). Catalysed by uracil phosphoribosyltransferase: upp (UC78_1238).
- UMP => Uridine. UMP + H2O <=> Uridine + Orthophosphate (R00963, EC 3.1.3.5). Catalysed by 5'/3'-nucleotidase: surE (UC78_0281).
- dUMP => dUDP. ATP + dUMP <=> ADP + dUDP (R02098, EC 2.7.4.9). Catalysed by dTMP kinase: tmk.
- dUMP => Deoxyuridine. dUMP + H2O <=> Deoxyuridine + Orthophosphate (R02102, EC 3.1.3.5). Catalysed by 5'/3'-nucleotidase: surE.
- dTMP => Thymidine. dTMP + H2O <=> Thymidine + Orthophosphate (R01569, EC 3.1.3.5). Catalysed by 5'/3'-nucleotidase: surE.
- dTTP => dTMP. dTTP + H2O <=> dTMP + Diphosphate (R11323, EC 3.6.1.-). Catalysed by nucleoside triphosphate pyrophosphatase: maf (UC78_0494).
- UTP => UMP. UTP + H2O <=> UMP + Diphosphate (R00662, EC 3.6.1.-). Catalysed by nucleoside triphosphate pyrophosphatase: maf.
- CTP => CMP. CTP + H2O <=> CMP + Diphosphate (R00515, EC 3.6.1.-). Catalysed by nucleoside triphosphate pyrophosphatase: maf.
- CMP => Cytidine. CMP + H2O <=> Cytidine + Orthophosphate (R00511, EC 3.1.3.5). Catalysed by 5'/3'-nucleotidase: surE.
- dCMP => Deoxycytidine. dCMP + H2O <=> Deoxycytidine + Orthophosphate (R01664, EC 3.1.3.5). Catalysed by 5'/3'-nucleotidase: surE.
- 2'-Deoxy-5-hydroxymethylcytidine-5'-diphosphate => 2'-Deoxy-5-hydroxymethylcytidine-5'-triphosphate. 2'-Deoxy-5-hydroxymethylcytidine-5'-diphosphate + ATP <=> 2'-Deoxy-5-hydroxymethylcytidine-5'-triphosphate + ADP (R00139, EC 2.7.4.6). Catalysed by nucleoside-diphosphate kinase: ndk.
- dCTP => dUTP. dCTP + H2O <=> dUTP + Ammonia (R02325, EC 3.5.4.13). Catalysed by dCTP deaminase: dcd (UC78_1244).
- 3'-UMP => Uridine. 3'-UMP + H2O <=> Uridine + Orthophosphate (R01877, EC 3.1.3.6). Catalysed by 5'/3'-nucleotidase: surE.
- 3'-CMP => Cytidine. 3'-CMP + H2O <=> Cytidine + Orthophosphate (R02370, EC 3.1.3.6). Catalysed by 5'/3'-nucleotidase: surE.

Name of this pathway: Pyrimidine metabolism - Campylobacter jejuni subsp. jejuni 35925B2
KEGG pathway cjq00240
Class: Metabolism > Nucleotide metabolism

Modules complete in this genome
- Pyrimidine ribonucleotide biosynthesis, UMP => UDP/UTP,CDP/CTP (M00052)
- Deoxyribonucleotide biosynthesis, ADP/GDP/CDP/UDP => dATP/dGTP/dCTP/dUTP (M00053)
